Amino Acid Metabolism in an organism or community that the file does not name
Subsystem of SRR9220395.asm1 (Gibbons-Lab/2021_microbiome_course_data), a genome-scale metabolic model of an organism or community that the file does not name. It holds 51 reactions and 21 genes.
The model file names no subsystems; reactions are grouped by the subsystem or pathway that their identifiers have in BiGG, VMH, KEGG or MetaCyc, so a group may be only a fragment of its pathway.

1. 2 hydroxy 3 methylbutanoate dehydrogenase
   3-Methyl-2-oxobutanoate + H+ + Nicotinamide adenine dinucleotide - reduced <=> 2 hydroxy 3 methyl butanoate + Nicotinamide adenine dinucleotide  (cytosol)
   Genes: k141_229_2

2. 2 hydroxy 3 methylpentanoate dehydrogenase
   (S)-3-Methyl-2-oxopentanoate + H+ + Nicotinamide adenine dinucleotide - reduced <=> 2 hydroxy 3 methyl pentanoate + Nicotinamide adenine dinucleotide  (cytosol)
   Genes: k141_229_2

3. 2 methylbutanal dehydrogenase acid forming
   2 methylbutyraldehyde + H2O + Nicotinamide adenine dinucleotide <=> 2 methyl butanoic acid + 2 H+ + Nicotinamide adenine dinucleotide - reduced  (cytosol)

4. Acetolactate synthase, EC 2.2.1.6
   (S)-2-Acetolactate + Thiamine diphosphate <=> Hydroxy ethyl Thiamin diphosphate + Pyruvate  (cytosol)
   Genes: k141_6_9

5. O3-Acetyl-L-serine acetate-lyase (adding hydrogen sulfide)
   O-Acetyl-L-serine + Reduced thioredoxin + Thiosulfate => Acetate + L-Cysteine + Sulfite + Oxidized thioredoxin + H+  (cytosol)
   Genes: k141_46_49

6. Aspartate transaminase
   2-Oxoglutarate + L-Cysteine => L-Glutamate + Mercaptopyruvate  (cytosol)
   Genes: k141_14_29

7. Aminopeptidase
   Ala L glu L + H2O <=> L-Alanine + L-Glutamate  (cytosol)
   Genes: k141_185_29

8. Aminopeptidase
   Ala-Gln + H2O <=> L-Alanine + L-Glutamine  (cytosol)
   Genes: k141_185_29

9. Aminopeptidase
   Ala L asp L + H2O <=> L-Alanine + L-Aspartate  (cytosol)
   Genes: k141_185_29

10. Aminopeptidase
   H2O + H+ + Met L ala L C8H16N2O3S <=> L-Alanine + L-Methionine  (cytosol)
   Genes: k141_185_29

11. Aminopeptidase
   Ala-L-Thr-L + H2O <=> L-Alanine + L-Threonine  (cytosol)
   Genes: k141_185_29

12. Aminopeptidase
   L-alanylglycine + H2O <=> L-Alanine + Glycine  (cytosol)
   Genes: k141_185_29

13. Aminopeptidase
   Ala-Leu + H2O <=> L-Alanine + L-Leucine  (cytosol)
   Genes: k141_185_29

14. Aminopeptidase
   Ala-His + H2O <=> L-Alanine + L-Histidine  (cytosol)
   Genes: k141_185_29

15. Gly-Leu aminopeptidase
   Gly-Leu + H2O <=> Glycine + L-Leucine + H+  (cytosol)
   Genes: k141_185_29

16. Aminopeptidase
   Gly asn L + H2O <=> L-Asparagine + Glycine  (cytosol)
   Genes: k141_185_29

17. Aminopeptidase
   Gly asp L + H2O <=> L-Aspartate + Glycine  (cytosol)
   Genes: k141_185_29

18. Argininosuccinate synthase, reversible
   L-Aspartate + ATP + L-Citrulline => AMP + N(omega)-(L-Arginino)succinate + Diphosphate + H+  (cytosol)
   Genes: k141_111_33

19. L-Aspartate 2-oxoglutarate aminotransferase
   L-Arogenate + Oxaloacetate <=> L-Aspartate + Prephenate + H+  (cytosol)

20. Aminopeptidase
   Gly-Gln + H2O <=> L-Glutamine + Glycine  (cytosol)
   Genes: k141_185_29

21. Carbamoyl-phosphate synthase (glutamine-hydrolysing)
   2 ATP + L-Glutamine + H2O + Bicarbonate => 2 ADP + Carbamoyl phosphate + L-Glutamate + 2 H+ + Phosphate  (cytosol)
   Genes: k141_46_8 and k141_46_9

22. Ornithine carbamoyltransferase
   Carbamoyl phosphate + Ornithine <=> L-Citrulline + H+ + Phosphate  (cytosol)
   Genes: k141_16_36

23. Aminopeptidase
   Gly glu L + H2O <=> L-Glutamate + Glycine  (cytosol)
   Genes: k141_185_29

24. Ornithine transacetylase, EC 2.3.1.35
   N2-Acetyl-L-ornithine + L-Glutamate <=> N-Acetyl-L-glutamate + Ornithine  (cytosol)
   Rhea 15349, 15350; KEGG R02282; MetaNetX MNXR102221

25. Aminopeptidase
   Gly-Met + H2O <=> Glycine + L-Methionine  (cytosol)
   Genes: k141_185_29

26. Gly-Cys aminopeptidase
   Gly-Cys + H2O <=> L-Cysteine + Glycine + H+  (cytosol)
   Genes: k141_185_29

27. Gly-Phe aminopeptidase
   Gly-Phe + H2O <=> Glycine + L-Phenylalanine + H+  (cytosol)
   Genes: k141_185_29

28. Gly-Try aminopeptidase
   Gly-Tyr + H2O <=> Glycine + L-Tyrosine + H+  (cytosol)
   Genes: k141_185_29

29. Phospho-threonine phosphatase
   H2O + L-Threonine O-3-phosphate <=> Phosphate + L-Threonine  (cytosol)
   Genes: k141_8_11

30. Aminopeptidase
   Gly pro L C7H12N2O3 + H2O => Glycine + H+ + L-Proline  (cytosol)
   Genes: k141_185_29

31. Aminopeptidase
   H2O + Proline-histidine-glutamine tripeptide => L-Glutamate + L-Histidine + L-Proline  (cytosol)
   Genes: k141_185_29

32. Aminopeptidase
   H2O + Lysine-glutamine-glycine tripeptide => L-Glutamate + Glycine + L-Lysine  (cytosol)
   Genes: k141_185_29

33. Aminopeptidase
   Glycine-glycine-glutamine tripeptide + H2O => L-Glutamine + 2 Glycine  (cytosol)
   Genes: k141_185_29

34. Aminopeptidase
   H2O + Serine-glutamine-glycine tripeptide => L-Glutamate + Glycine + L-Serine  (cytosol)
   Genes: k141_185_29

35. Aspartate-semialdehyde dehydrogenase
   4-Phospho-L-aspartate + Nicotinamide adenine dinucleotide phosphate - reduced + H+ <=> L-Aspartate 4-semialdehyde + Nicotinamide adenine dinucleotide phosphate + Phosphate  (cytosol)
   Genes: k141_197_12

36. Cystathionine gamma-lyase
   O-Acetyl-L-serine + L-Homocysteine => Acetate + L-Cystathionine + H+  (cytosol)
   Genes: k141_197_3 and k141_197_4

37. 3-deoxy-D-arabino-heptulosonate 7-phosphate synthetase
   D-Erythrose 4-phosphate + H2O + Phosphoenolpyruvate => 2-Dehydro-3-deoxy-D-arabino-heptonate 7-phosphate + Phosphate  (cytosol)
   Genes: k141_197_28

38. 3-dehydroquinate synthase
   2-Dehydro-3-deoxy-D-arabino-heptonate 7-phosphate => 3-Dehydroquinate + Phosphate  (cytosol)
   Genes: k141_197_29

39. 2 oxobutanoyl coa phosphotransacetylation
   2-Methylbutanoyl-CoA + Phosphate => 2 methylbutanoyl p + Coenzyme A  (cytosol)
   Genes: k141_135_7

40. 2 methylbutanoyl p acyl kinase
   2 methylbutanoyl p + ADP => 2 methyl butanoic acid + ATP  (cytosol)
   Genes: k141_161_19

41. Isovaleryl coa phosphotransacetylation
   Isovaleryl-CoA + Phosphate => Coenzyme A + Isovaleryl phosphate  (cytosol)
   Genes: k141_135_7

42. Isovaleryl p acyl kinase
   ADP + Isovaleryl phosphate => 3 methylbutanoic acid + ATP  (cytosol)
   Genes: k141_161_19

43. Isobutyryl phosphotransacetylase
   Isobutyryl-CoA + Phosphate => Coenzyme A + Isobutyryl phosphate  (cytosol)
   Genes: k141_135_7

44. Isobutyryl p acyl kinase
   ADP + Isobutyryl phosphate => 2 methylpropanoic acid + ATP  (cytosol)
   Genes: k141_161_19

45. 2 methylpropanoic acid transport H symport
   2 methylpropanoic acid [cytosol] + H+ [cytosol] <=> 2 methylpropanoic acid [extracellular space] + H+ [extracellular space]

46. Shikimate kinase
   ATP + Shikimate => ADP + Shikimate 5-phosphate + H+  (cytosol)
   Genes: k141_197_33

47. 3-phosphoshikimate 1-carboxyvinyltransferase
   Phosphoenolpyruvate + Shikimate 5-phosphate <=> 5-O-(1-Carboxyvinyl)-3-phosphoshikimate + Phosphate  (cytosol)
   Genes: k141_197_32

48. Chorismate synthase
   5-O-(1-Carboxyvinyl)-3-phosphoshikimate => Chorismate + Phosphate  (cytosol)
   Genes: k141_197_30

49. Threonine synthase
   H2O + O-Phospho-L-homoserine => Phosphate + L-Threonine  (cytosol)
   Genes: k141_176_18

50. 2-Acetolactate methylmutase
   (S)-2-Acetolactate => 2-Oxo-3-hydroxyisovalerate  (cytosol)

51. (R)-2,3-Dihydroxy-3-methylbutanoate:NADP+ oxidoreductase
   (R)-2,3-Dihydroxy-3-methylbutanoate + Nicotinamide adenine dinucleotide phosphate <=> 2-Oxo-3-hydroxyisovalerate + H+ + Nicotinamide adenine dinucleotide phosphate - reduced  (cytosol)